Fatty Acid Degradation in Staphylococcus epidermidis ATCC 12228
Subsystem of KBase model GCF_000007645.1, a genome-scale metabolic model of Staphylococcus epidermidis ATCC 12228. It holds 3 reactions and 4 genes.
The model file names no subsystems; reactions are grouped by the subsystem or pathway that their identifiers have in BiGG, VMH, KEGG or MetaCyc, so a group may be only a fragment of its pathway.

1. (S)-3-Hydroxybutanoyl-CoA:NAD+ oxidoreductase (rxn01451_c0), EC 1.1.1.211, 1.1.1.35
   NAD + (S)-3-Hydroxybutyryl-CoA <=> NADH + H+ + Acetoacetyl-CoA  (cytosol)
   Genes: SE1927 and SE0220
   KEGG R01975

2. Acetyl-CoA:acetyl-CoA C-acetyltransferase (rxn00178_c0), EC 2.3.1.9
   2 Acetyl-CoA <=> CoA + Acetoacetyl-CoA  (cytosol)
   Genes: (SE0346 and SE2384) or (SE0346 and SE2384)
   KEGG R00238

3. Fatty acid oxidation (double bond on odd num. carbon), peroxisomal (rxn09467_c0)
   8 NADH + 9 Acetyl-CoA + 7 H2O2 + 9 H+ => 8 H2O + 8 NAD + 7 O2 + 8 CoA + Octadecenoyl-CoA  (cytosol)